One subsystem of 2702.269 (emmamglass/Gardnerella_Pangenome), a genome-scale metabolic model of Gardnerella vaginalis: 10 reactions and 11 genes.
The model file names no subsystems; reactions are grouped by the subsystem or pathway that their identifiers have in BiGG, VMH, KEGG or MetaCyc, so a group may be only a fragment of its pathway.
Identifiers like gvg:HMPREF0421_20315 are KEGG genes, often of other species, which seem to stand in for this genome's matching genes.

1. Homoserine Dehydrogenase, EC 1.1.1.3
   NAD + L-Homoserine <-> NADH + L-Aspartate4-semialdehyde + H+  (cytosol)
   Genes: gvg:HMPREF0421_20315

2. Homoserine Dehydrogenase, EC 1.1.1.3
   NADP + L-Homoserine <-> NADPH + H+ + L-Aspartate4-semialdehyde  (cytosol)
   Genes: gvg:HMPREF0421_20315

3. Aspartate-Semialdehyde Dehydrogenase, EC 1.2.1.11
   NADPH + H+ + 4-Phospho-L-aspartate <-> NADP + Phosphate + L-Aspartate4-semialdehyde  (cytosol)
   Genes: gvg:HMPREF0421_20040 or kci:CKCE_0405

4. Aspartate Kinase, EC 2.7.2.4
   L-Aspartate + ATP <-> 4-Phospho-L-aspartate + ADP  (cytosol)
   Genes: gvg:HMPREF0421_20042 or blo:BL0493

5. Creatine amidinohydrolase, EC 3.5.3.3
   Creatine + H2O -> Urea + Sarcosine  (cytosol)
   Genes: bph:Bphy_6284

6. ATP:L-homoserine O-phosphotransferase, EC 2.7.1.39
   ATP + L-Homoserine -> O-Phospho-L-homoserine + ADP + H+  (cytosol)
   Genes: gvg:HMPREF0421_20316 or gvg:HMPREF0421_20507

7. O-Phospho-L-homoserine phospho-lyase (adding water), EC 4.2.3.1, 4.2.99.2
   H2O + O-Phospho-L-homoserine -> L-Threonine + Phosphate  (cytosol)
   Genes: gvg:HMPREF0421_20865

8. L-O-Phosphoserine phosphohydrolase, EC 3.1.3.3
   phosphoserine + H2O -> Phosphate + L-Serine  (cytosol)
   Genes: gvg:HMPREF0421_20795

9. L-Serine Ammonia-Lyase, EC 4.2.1.13, 4.3.1.17, 4.3.1.19
   L-Serine -> NH3 + Pyruvate  (cytosol)
   Genes: gvg:HMPREF0421_20456

10. L-Serine Hydro-Lyase (Adding Homocysteine; L-Cystathionine-Forming), EC 4.2.1.22
   L-Serine + Homocysteine <-> (2R)-2-azaniumyl-4-{[(2R)-2-azaniumyl-2-carboxylatoethyl]sulfanyl}butanoate + H2O  (cytosol)

Subsystem: Glycine, serine and threonine metabolism